Vitamin B6 metabolism in Mesorhizobium sp. LSHC432A00
Subsystem of 1287303.0 (lanl/friendlyNets), a genome-scale metabolic model of Mesorhizobium sp. LSHC432A00. It holds 10 reactions and 8 genes.
The model file names no subsystems; reactions are grouped by the subsystem or pathway that their identifiers have in BiGG, VMH, KEGG or MetaCyc, so a group may be only a fragment of its pathway.

- 1-deoxy-D-xylulose5-phosphate + 3-Amino-2-oxopropyl phosphate => Pyridoxine phosphate + 2 H2O + Phosphate + H+ in the cytosol. pyridoxine 5'-phosphate synthase (EC 2.6.99.2), encoded by ESX35471.1.
- O2 + Pyridoxine phosphate => Pyridoxal phosphate + H2O2 in the cytosol. Pyridoxine 5-phosphate:oxygen oxidoreductase (deaminating) (EC 1.4.3.5), encoded by ESX36055.1.
- 4-(Phosphonooxy)-threonine + NAD <=> 2-Amino-3-oxo-4-phosphonooxybutyrate + NADH + H+ in the cytosol. NAD-dependent threonine 4-phosphate dehydrogenase (EC 1.1.1.262), encoded by ESX36343.1 or ESX39630.1.
- Pyridoxol + NADP <=> Pyridoxal + NADPH + H+ in the cytosol. Pyridoxine:NADP+ 4-oxidoreductase (EC 1.1.1.65), encoded by ESX33386.1.
- ATP + Pyridoxal => ADP + Pyridoxal phosphate + H+ in the cytosol. ATP:pyridoxal 5'-phosphotransferase (EC 2.7.1.35), encoded by ESX34312.1.
- H2O + 4-(Phosphonooxy)-threonine => 4-Hydroxy-L-threonine + Phosphate in the cytosol. O-Phospho-4-hydroxy-L-threonine phospho-lyase (adding water) (EC 4.2.3.1), encoded by ESX36099.1.
- ATP + Pyridoxol => ADP + H+ + Pyridoxine phosphate in the cytosol. ATP:pyridoxine 5'-phosphotransferase (EC 2.7.1.-, 2.7.1.35), encoded by ESX34312.1.
- PM + ATP => ADP + H+ + Pyridoxamine phosphate in the cytosol. ATP:pyridoxal 5'-phosphotransferase (EC 2.7.1.35), encoded by ESX34312.1.
- Pyridoxamine phosphate + H2O + O2 => Pyridoxal phosphate + H2O2 + NH3 in the cytosol. Pyridoxamine-5'-phosphate:oxygen oxidoreductase (deaminating) (EC 1.4.3.5), encoded by ESX36055.1.
- 2-Oxoglutarate + 4-(Phosphonooxy)-threonine <=> 2-Oxo-3-hydroxy-4-phosphobutanoate + L-Glutamate in the cytosol. O-Phospho-4-hydroxy-L-threonine:2-oxoglutarate aminotransferase (EC 2.6.1.52), encoded by ESX34482.1.